A1 (SystemsBioinformatics/pub-data): map00010
Organism: an organism or community that the file does not name
17 reactions and 16 genes.

- H2O + D-Glucose 1-phosphate => D-Glucose + Phosphate in the cytosol. Glucose-1-phosphatase (EC 3.1.3.10), encoded by BP2275.
- H2O + D-Glucose 6-phosphate => Phosphate + D-Glucose in the cytosol. Glucose-6-phosphate phosphatase (EC 3.1.3.58, 3.1.3.9), encoded by BP2275.
- D-Glycerate 2-phosphate <=> 3-Phospho-D-glycerate in the cytosol. Phosphoglycerate mutase (EC 5.4.2.1, 5.4.2.11, 5.4.2.12), encoded by BP0607.
- 3-Phospho-D-glycerate + ATP C10H12N5O13P3 <=> ADP C10H12N5O10P2 + 3-Phospho-D-glyceroyl phosphate in the cytosol. Phosphoglycerate kinase (EC 2.7.2.3), encoded by BP1001.
- D-Glucose 6-phosphate <=> D-Fructose 6-phosphate in the cytosol. Glucose-6-phosphate isomerase (EC 5.3.1.9), encoded by BP3142.
- Dihydroxyacetone phosphate <=> Glyceraldehyde 3-phosphate in the cytosol. Triose-phosphate isomerase (EC 5.3.1.1), encoded by BP0801.
- D-Glycerate 2-phosphate <=> H2O + Phosphoenolpyruvate in the cytosol. Enolase (EC 4.2.1.11), encoded by BP2386.
- Phosphoenolpyruvate + H+ + ADP C10H12N5O10P2 => Pyruvate + ATP C10H12N5O13P3 in the cytosol. Pyruvate kinase (EC 2.7.1.40), encoded by BP3333.
- CoA + NAD+ + Pyruvate => CO2 + NADH + Acetyl-CoA in the cytosol. Pyruvate dehydrogenase (EC 1.2.1, 1.2.1.51, 1.2.4.1), encoded by (BP0993 and BP0994 and BP0995) or (BP1121 and BP0994 and BP0995).
- Phosphoenolpyruvate + H+ + CDP C9H12N3O11P2 => CTP C9H12N3O14P3 + Pyruvate in the cytosol. Pyruvate kinase(4) (EC 2.7.1.40), encoded by BP3333.
- H+ + UDP C9H11N2O12P2 + Phosphoenolpyruvate => Pyruvate + UTP C9H11N2O15P3 in the cytosol. Pyruvate kinase(2) (EC 2.7.1.40), encoded by BP3333.
- Phosphoenolpyruvate + H+ + GDP C10H12N5O11P2 => GTP C10H12N5O14P3 + Pyruvate in the cytosol. Pyruvate kinase(3) (EC 2.7.1.40), encoded by BP3333.
- ATP C10H12N5O13P3 + CoA + Propionate (n-C3:0) => ADP C10H12N5O10P2 + Phosphate + Propanoyl-CoA in the cytosol. Acetate-CoA ligase (ADP-forming) (EC 6.2.1.13), encoded by BP2409.
- D-Fructose 1,6-bisphosphate + H2O => D-Fructose 6-phosphate + Phosphate in the cytosol. Fructose-bisphosphatase (EC 3.1.3.11), encoded by BP0868.
- NAD+ + Ethanol <=> H+ + Acetaldehyde + NADH in the cytosol. Alcohol dehydrogenase (ethanol) (EC 1.1.1.1, 1.1.1.71), encoded by BP2820.
- H2O + Acetaldehyde + NADP+ => NADPH + Acetate + 2 H+ in the cytosol. Aldehyde dehydrogenase (acetaldehyde, NADP) (EC 1.2.1.-, 1.2.1.4, 1.2.1.5), encoded by (BP2601) or (BP2157).
- Acetate + ATP C10H12N5O13P3 + CoA => Acetyl-CoA + AMP C10H12N5O7P + Diphosphate in the cytosol. Acetyl-CoA synthetase (EC 6.2.1.1), encoded by BP2409.